Glycerophospholipid metabolism in Pseudomonas aeruginosa UCBPP-PA14
Subsystem of Pseudomonas aeruginosa UCBPP-PA14 MUC5AC (ccomee/python-file), a genome-scale metabolic model of Pseudomonas aeruginosa UCBPP-PA14. It holds 25 reactions and 8 genes.

- Glycerone-phosphate + FADH2 → FAD + Glycerol-3-phosphate in the cytosol. sn-Glycerol-3-phosphate:(acceptor) 2-oxidoreductase (EC 1.1.99.5), encoded by glpD [PA14_17930] or glpD2 [PA14_24950]. Rhea 31283, 31284; KEGG R00848; MetaNetX MNXR82937. *JAB 06/25/14 - anaerobic version of glpD binds to FAD, should possibly add ubiquinone-8 geq ubiquinol-8 as other cofactors (?), aerJAB 12/13/13 - req. for cpd15534[c] synthesis, direct translation from Burk for lipid pathway GPRs, needs curation based on literature, originally (BCAL2355 - 3e-58, pssA)
- Glycerol-3-phosphate + CDP-1,2-dihexadecanoylglycerol → CMP + Phosphatidylglycerophosphate dihexadecanoyl in the cytosol. Phosphatidylglycerol synthase (n-C16:0) (EC 2.7.8.5), encoded by pgsA [PA14_30670]. MetaNetX MNXR69695. *JAB 12/19/13 - fatty acid and lipid pathways from Burk mods, GPRs double checked by JAB
- H2O + Phosphatidylglycerophosphate dihexadecanoyl → Phosphate + H+ + Phosphatidylglycerol dihexadecanoyl in the cytosol. phosphatidylglycerol phosphate phosphatase (n-C16:0) (EC 3.1.3.27), encoded by pgpA [PA14_11470]. MetaNetX MNXR69683. *JAB 12/19/13 - fatty acid and lipid pathways from Burk mods, GPRs double checked by JAB
- 2 Phosphatidylglycerol dihexadecanoyl → Glycerol + cardiolipin tetrahexadecanoyl in the cytosol. cardiolipin synthase (periplasmic, n-C16:0) (EC 2.7.8.-), encoded by ybhO [PA14_36690] or cls [PA14_71220]. MetaNetX MNXR68546. *PY 04/15/14 Added for the biomass production of cardiolipin. Rxn name taken from SEED master list, but also is essentially rPY00178 from Burk. Genes are orthologs of Burk genes.
- Glycerol-3-phosphate + CDP-1,2-dihexadec-9-enoylglycerol → CMP + Phosphatidylglycerophosphate dihexadec-9-enoyl in the cytosol. Phosphatidylglycerol synthase (n-C16:1) (EC 2.7.8.5), encoded by pgsA [PA14_30670]. MetaNetX MNXR69697. *JAB 12/19/13 - fatty acid and lipid pathways from Burk mods, GPRs double checked by JAB
- H2O + Phosphatidylglycerophosphate dihexadec-9-enoyl → Phosphate + H+ + Phosphatidylglycerol dihexadec-9-enoyl in the cytosol. phosphatidylglycerol phosphate phosphatase (n-C16:1) (EC 3.1.3.27), encoded by pgpA [PA14_11470]. MetaNetX MNXR69685. *JAB 12/19/13 - fatty acid and lipid pathways from Burk mods, GPRs double checked by JAB
- 2 Phosphatidylglycerol dihexadec-9-enoyl → Glycerol + cardiolipin tetrahexadec-9-enoyl in the cytosol. cardiolipin synthase (periplasmic, n-C16:1) (EC 2.7.8.-), encoded by ybhO [PA14_36690] or cls [PA14_71220]. MetaNetX MNXR68547. *PY 04/15/14 Added for the biomass production of cardiolipin. Rxn name taken from SEED master list, but also is essentially rPY00179 from Burk. Genes are orthologs of Burk genes.
- Glycerol-3-phosphate + CDP-1,2-dioctadecanoylglycerol → CMP + Phosphatidylglycerophosphate dioctadecanoyl in the cytosol. Phosphatidylglycerol synthase (n-C18:0) (EC 2.7.8.5), encoded by pgsA [PA14_30670]. MetaNetX MNXR69698. *JAB 12/19/13 - fatty acid and lipid pathways from Burk mods, GPRs double checked by JAB
- H2O + Phosphatidylglycerophosphate dioctadecanoyl → Phosphate + H+ + Phosphatidylglycerol dioctadecanoyl in the cytosol. phosphatidylglycerol phosphate phosphatase (n-C18:0) (EC 3.1.3.27), encoded by pgpA [PA14_11470]. MetaNetX MNXR69686. *JAB 12/19/13 - fatty acid and lipid pathways from Burk mods, GPRs double checked by JAB
- 2 Phosphatidylglycerol dioctadecanoyl → Glycerol + cardiolipin tetraoctadecanoyl in the cytosol. cardiolipin synthase (periplasmic, n-C18:0) (EC 2.7.8.-), encoded by ybhO [PA14_36690] or cls [PA14_71220]. MetaNetX MNXR68548. *PY 04/15/14 Added for the biomass production of cardiolipin. Rxn name taken from SEED master list. Genes are same as for rxn08229.
- Glycerol-3-phosphate + CDP-1,2-dioctadec-11-enoylglycerol → CMP + Phosphatidylglycerophosphate dioctadec-11-enoyl in the cytosol. Phosphatidylglycerol synthase (n-C18:1) (EC 2.7.8.5), encoded by pgsA [PA14_30670]. MetaNetX MNXR69699. *JAB 12/19/13 - fatty acid and lipid pathways from Burk mods, GPRs double checked by JAB
- H2O + Phosphatidylglycerophosphate dioctadec-11-enoyl → Phosphate + H+ + Phosphatidylglycerol dioctadec-11-enoyl in the cytosol. phosphatidylglycerol phosphate phosphatase (n-C18:1) (EC 3.1.3.27), encoded by pgpA [PA14_11470]. MetaNetX MNXR69687. *JAB 12/19/13 - fatty acid and lipid pathways from Burk mods, GPRs double checked by JAB
- 2 Phosphatidylglycerol dioctadec-11-enoyl → Glycerol + cardiolipin tetraoctadec-11-enoyl in the cytosol. cardiolipin synthase (periplasmic, n-C18:1) (EC 2.7.8.-), encoded by ybhO [PA14_36690] or cls [PA14_71220]. MetaNetX MNXR68549. *PY 04/15/14 Added for the biomass production of cardiolipin. Rxn name taken from SEED master list, but also is essentially rPY00181 from Burk. Genes are orthologs of Burk genes.
- 2 pg160161 → clpn160161 + Glycerol in the cytosol. Cardiolipin synthase (n-C16:0 16:1) (EC 2.7.8.-), encoded by ybhO [PA14_36690] or cls [PA14_71220]. *PY 04/15/14 Added for the biomass production of clpn170cyc. Taken from Burk. Genes are orthologs from Burk.
- 2 pg180181 → clpn180181 + Glycerol in the cytosol. Cardiolipin synthase (n-C18:0 18:1) (EC 2.7.8.-), encoded by ybhO [PA14_36690] or cls [PA14_71220]. *PY 04/15/14 Added for the biomass production of clpn190cyc. Taken from Burk. Genes are orthologs from Burk.
- L-Serine + CDP-1,2-dihexadecanoylglycerol → CMP + H+ + phosphatidylserine dihexadecanoyl in the cytosol. Phosphatidylserine syntase (n-C16:0) (EC 2.7.8.8), encoded by pssA [PA14_62120]. MetaNetX MNXR69815. *JAB 12/12/13 - req. for cpd15531[c] synthesis, direct translation from Burk for lipid pathway GPRs, needs curation based on literature, originally (BCAL2355 - 3e-58)
- 2 H+ + phosphatidylserine dihexadecanoyl → CO2 + phosphatidylethanolamine dihexadecanoyl in the cytosol. Phosphatidylserine decarboxylase (n-C16:0) (EC 4.1.1.65), encoded by psd [PA14_65500]. MetaNetX MNXR69804. *JAB 12/12/13 - req. for cpd15531[c] synthesis, direct translation from Burk for lipid pathway GPRs, needs curation based on literature, originally (BCAL2356 - 0.002, but annotated as psd)
- L-Serine + CDP-1,2-dihexadec-9-enoylglycerol → CMP + H+ + phosphatidylserine dihexadec-9-enoyl in the cytosol. Phosphatidylserine syntase (n-C16:1) (EC 2.7.8.8), encoded by pssA [PA14_62120]. MetaNetX MNXR69816. *JAB 12/12/13 - req. for cpd15532[c] synthesis, direct translation from Burk for lipid pathway GPRs, needs curation based on literature, originally BCAL2355
- 2 H+ + phosphatidylserine dihexadec-9-enoyl → CO2 + phosphatidylethanolamine dihexadec-9enoyl in the cytosol. Phosphatidylserine decarboxylase (n-C16:1) (EC 4.1.1.65), encoded by psd [PA14_65500]. MetaNetX MNXR84036. *JAB 12/12/13 - req. for cpd15532[c] synthesis, direct translation from Burk for lipid pathway GPRs, needs curation based on literature, originally BCAL2356
- L-Serine + CDP-1,2-dioctadecanoylglycerol → CMP + H+ + phosphatidylserine dioctadecanoyl in the cytosol. Phosphatidylserine syntase (n-C18:0) (EC 2.7.8.8), encoded by pssA [PA14_62120]. MetaNetX MNXR69817. *JAB 12/19/13 - fatty acid and lipid pathways from Burk mods, GPRs double checked by JAB
- 2 H+ + phosphatidylserine dioctadecanoyl → CO2 + phosphatidylethanolamine dioctadecanoyl in the cytosol. Phosphatidylserine decarboxylase (n-C18:0) (EC 4.1.1.65), encoded by psd [PA14_65500]. MetaNetX MNXR69806. *JAB 12/19/13 - fatty acid and lipid pathways from Burk mods, GPRs double checked by JAB
- L-Serine + CDP-1,2-dioctadec-11-enoylglycerol → CMP + H+ + phosphatidylserine dioctadec-11-enoyl in the cytosol. Phosphatidylserine syntase (n-C18:1) (EC 2.7.8.8), encoded by pssA [PA14_62120]. MetaNetX MNXR69818.
- 2 H+ + phosphatidylserine dioctadec-11-enoyl → CO2 + phosphatidylethanolamine dioctadec-11-enoyl in the cytosol. Phosphatidylserine decarboxylase (n-C18:1) (EC 4.1.1.65), encoded by psd [PA14_65500]. MetaNetX MNXR69807. *JAB 12/13/13 - req. for cpd15534[c] synthesis, direct translation from Burk for lipid pathway GPRs, needs curation based on literature, originally (BCAL2356 - 0.002, psd)
- ps160161 + H+ → pe160161 + CO2 in the cytosol. Phosphatidylserine decarboxylase (n-C16:0 16:1) (EC 4.1.1.65), encoded by psd [PA14_65500]. *PY 04/15/14 Added for the biomass production of PE170cyc. Taken from Burk. Gene is ortholog from Burk.
- ps180181 + H+ → pe180181 + CO2 in the cytosol. Phosphatidylserine decarboxylase (n-C18:0 18:1) (EC 4.1.1.65), encoded by psd [PA14_65500]. *PY 04/15/14 Added for the biomass production of PE190cyc. Taken from Burk. Gene is ortholog from Burk.

Genes: glpD, glpD2, ybhO, cls, pgsA, pgpA, pssA, psd